AGORA2 Escherichia coli DEC7E: Galactose metabolism
Organism: Escherichia coli DEC7E
15 reactions and 23 genes.

- 6-Phospho-D-galactose <=> D-Tagatose 6-phosphate in the cytosol. galactose-6-phosphate isomerase (EC 5.3.1.26), encoded by ECDEC7E_RS22495 or WP_000151734.1. MetaNetX MNXR55526.
- Galactitol 1-phosphate + NAD+ <=> H+ + NADH + D-Tagatose 6-phosphate in the cytosol. Galactitol-1-phosphate dehydrogenase (EC 1.1.1.251), encoded by (WP_000844200.1 or ECDEC7E_RS12345) or (WP_000844200.1 or ECDEC7E_RS12345). MetaNetX MNXR2713.
- D-Galactonate => 2-Dehydro-3-deoxy-D-galactonate + H2O in the cytosol. galactonate dehydratase (EC 4.2.1.6), encoded by ECDEC7E_RS03085 or ECDEC7E_RS03085. MetaNetX MNXR2500.
- 2-Dehydro-3-deoxy-D-galactonate + ATP => 2-Dehydro-3-deoxy-D-galactonate 6-phosphate + ADP + H+ in the cytosol. 2-dehydro-3-deoxygalactonokinase (EC 2.7.1.58), encoded by ECDEC7E_RS03075. MetaNetX MNXR33792.
- 2-Dehydro-3-deoxy-D-galactonate 6-phosphate <=> Glyceraldehyde 3-phosphate + Pyruvate in the cytosol. 2-dehydro-3-deoxy-6-phosphogalactonate aldolase (EC 4.1.2.21), encoded by ECDEC7E_RS03080 or (ECDEC7E_RS07530 or WP_071524591.1). MetaNetX MNXR55208.
- D-Tagatose 1,6-biphosphate <=> Dihydroxyacetone phosphate + Glyceraldehyde 3-phosphate in the cytosol. Tagatose-bisphosphate aldolase (EC 4.1.2.40), encoded by ECDEC7E_RS07135. MetaNetX MNXR51075.
- Galactitol 1-phosphate + NAD+ <=> L-Tagatose 6-phosphate + NADH in the cytosol. galactitol-1-phosphate:NAD+ oxidoreductase, encoded by WP_000844200.1 or ECDEC7E_RS12345.
- 3-Ketolactose + H2O <=> 3-Keto-beta-D-galactose + beta D-glucose in the cytosol. 3-Ketolactose galactohydrolase, encoded by ECDEC7E_RS21020.
- H2O + Lactose => D-Galactose + D-glucose in the cytosol. b-galactosidase (EC 3.2.1.23), encoded by ECDEC7E_RS21020 or ECDEC7E_RS21020. MetaNetX MNXR93705.
- ATP + D-Galactose => ADP + D-galactopyranose 1-phosphate + H+ in the cytosol. Galactokinase (EC 2.7.1.6), encoded by WP_000053415.1 or ECDEC7E_RS18275. MetaNetX MNXR32659.
- D-galactopyranose 1-phosphate + H+ + UTP <=> Diphosphate + UDP-D-galactose(2-) in the cytosol. Galactose-1-Phosphate Uridylyltransferase (EC 2.7.7.10, 2.7.7.64), encoded by WP_000191508.1 or ECDEC7E_RS18270. Rhea 14212; KEGG R00502; MetaNetX MNXR100014.
- UDPglucose <=> UDP-D-galactose(2-) in the cytosol. UDPglucose 4-Epimerase (EC 5.1.3.2), encoded by ECDEC7E_RS12565 or WP_001265438.1 or ECDEC7E_RS18265. KEGG R00291; MetaNetX MNXR105057.
- D-galactopyranose 1-phosphate + UDPglucose <=> D-Glucose 1-phosphate + UDP-D-galactose(2-) in the cytosol. UDPglucose-Hexose-1-Phosphate Uridylyltransferase (EC 2.7.7.12), no gene assigned. KEGG R00955; MetaNetX MNXR105090.
- D-Glucose 1-phosphate + H+ + UTP <=> Diphosphate + UDPglucose in the cytosol. UTP-Glucose-1-Phosphate Uridylyltransferase (EC 2.7.7.9), encoded by ECDEC7E_RS12570 or ECDEC7E_RS16735 or WP_000718995.1. MetaNetX MNXR69105.
- 1,4-Lactone + H2O <=> 4-Hydroxyacid + H+ in the cytosol. 1,4-Lactone hydroxyacylhydrolase, encoded by WP_000635545.1 or WP_000152948.1.